2702.336 (emmamglass/Gardnerella_Pangenome): Glycerophospholipid metabolism
Organism: Gardnerella vaginalis
8 reactions and 7 genes.
The model file names no subsystems; reactions are grouped by the subsystem or pathway that their identifiers have in BiGG, VMH, KEGG or MetaCyc, so a group may be only a fragment of its pathway.
Gene identifiers with a prefix, such as gva:HMPREF0424_0805, appear to be sequence matches in KEGG and can belong to other species.

- CTP + 1,2-diacyl-sn-glycerol 3-phosphate <=> CDP-diacylglycerol + PPi in the cytosol. CTP:phosphatidate cytidyltransferase (EC 2.7.7.41), encoded by gva:HMPREF0424_0805.
- Glycerol-3-phosphate + CDP-diacylglycerol <=> Phosphatidylglycerophosphate + CMP + H+ in the cytosol. CDPdiacylglycerol:sn-glycerol-3-phosphate 3-phosphatidyltransferase (EC 2.7.8.5), encoded by gva:HMPREF0424_1023 or gva:HMPREF0424_0840.
- CDP-diacylglycerol + Phosphatidylglycerol <=> Cardiolipin + CMP + H+ in the cytosol. Cdp-Diacylglycerol:Phosphatidylglycerol 3-Phosphatidyltransferase (EC 2.7.8.-), encoded by gva:HMPREF0424_0802.
- 2 Phosphatidylglycerol <=> Cardiolipin + Glycerol in the cytosol. cardiolipin synthase (EC 2.7.8.-), encoded by xph:XppCFBP6546_13635.
- ps_BS + H+ <=> Phosphatidylethanolamine + CO2 in the cytosol. Phsophatidyl-L-serine carboxy-lyase (EC 4.1.1.65), encoded by tts:Ththe16_1193.
- NAD + Glycerol-3-phosphate <=> NADH + H+ + Glycerone-phosphate in the cytosol. 1.1.1.8-RXN (EC 1.1.1.94), encoded by gva:HMPREF0424_1234.
- NADP + Glycerol-3-phosphate <=> NADPH + H+ + Glycerone-phosphate in the cytosol. Glycerol-3-Phosphate Dehydrogenase (Nad(P)+)-(Nadp) (EC 1.1.1.94), encoded by gva:HMPREF0424_1234.
- A + (2S)-2,3-bis{[(3R,7R,11R)-3,7,11,15-tetramethylhexadecyl]oxy}propyl phosphate <=> 2,3-Bis-O-(geranylgeranyl)glycerol 1-phosphate + AH2 in the cytosol. 2,3-bis-(O-phytanyl)-sn-glycerol 1-phosphate:acceptor oxidoreductase (EC 1.3.99.34), no gene assigned.